Galactose metabolism in Homo sapiens
Subsystem of blankName (saracardoso/Metabolic_Models), a genome-scale metabolic model of Homo sapiens. It holds 21 reactions and 29 genes.

1. MAR04130, EC 2.7.1.6
   ATP + galactose → ADP + alpha-D-galactose-1-phosphate + H+  (cytosol)
   Genes: GALK1 or GALK2

2. MAR04131, EC 2.7.7.12
   glucose-1-phosphate + UDP-galactose ⇌ alpha-D-galactose-1-phosphate + UDP-glucose  (cytosol)
   Genes: GALT

3. MAR08767, EC 2.7.7.12
   alpha-D-galactose-1-phosphate + H+ + UTP → PPi + UDP-galactose  (cytosol)
   Genes: GALT Closed in the default model.

4. MAR04128, EC 5.1.3.2
   UDP-galactose ⇌ UDP-glucose  (cytosol)
   Genes: GALE
   Evidence: PMID 191453, 845161

5. MAR04132, EC 2.7.7.12
   galactose-1-phosphate + UDP-glucose → glucose-1-phosphate + UDP-galactose  (cytosol)
   Genes: GALT
   Evidence: PMID 10993714 Closed in the default model.

6. MAR03944, EC 2.7.7.9
   glucose-1-phosphate + H+ + UTP → PPi + UDP-glucose  (cytosol)
   Genes: UGP2
   Evidence: PMID 223665, 4433565, 4436332, 6318818, 6320876, 8612650

7. MAR04303, EC 3.2.1.10, 3.2.1.20, 3.2.1.48
   H2O + sucrose → fructose + glucose  (extracellular)
   Genes: SI or GAA or GANC or MGAM
   Evidence: PMID 12055199

8. MAR04832, EC 3.2.1.23
   3-keto-beta-D-galactose + glucose → 3-ketolactose + H2O  (extracellular)
   Genes: LCT and GLB1L and GLB1 and TMPPE
   Evidence: PMID 3109378 Closed in the default model.

9. MAR04831, EC 1.1.99.13
   lactose + NAD+ ⇌ 3-ketolactose + H+ + NADH  (extracellular)

10. MAR04414, EC 2.7.1.6
   ATP + galactose → ADP + galactose-1-phosphate + H+  (cytosol)
   Genes: GALK1 or GALK2 or FAM227B
   Evidence: PMID 8908517 Closed in the default model.

11. MAR04415, EC 3.2.1.23, 3.2.1.108
   H2O + lactose → galactose + glucose  (extracellular)
   Genes: LCT and GLB1L and GLB1 and TMPPE
   Evidence: PMID 6786877 Closed in the default model.

12. MAR04416, EC 3.2.1.22, 3.2.1.23
   galactosylglycerol + H2O → galactose + glycerol  (extracellular)
   Genes: GLA or GLB1 or RPL36A
   Evidence: PMID 3569296

13. MAR07674, EC 2.4.1.22
   glucose + UDP-galactose → H+ + lactose + UDP  (Golgi apparatus)
   Genes: B4GALT1 or B4GALT2 or LALBA Closed in the default model.

14. MAR08761, EC 2.7.1.3
   ATP + D-tagatose → ADP + D-tagatose-6-phosphate + H+  (cytosol)
   Genes: KHK Closed in the default model.

15. MAR04775, EC 2.7.1.11
   D-tagatose-6-phosphate + ITP → H+ + IDP + tagatose-1,6-bisphosphate  (cytosol)
   Genes: PFKP or PFKL or PFKM
   Evidence: PMID 131802, 1810251 Closed in the default model.

16. MAR04774, EC 2.7.1.11
   CDP + H+ + tagatose-1,6-bisphosphate → CTP + D-tagatose-6-phosphate  (cytosol)
   Genes: PFKP or PFKL or PFKM
   Evidence: PMID 131802, 1810251, 193556, 2987258, 6091737 Closed in the default model.

17. MAR08762, EC 4.1.2.13
   D-tagatose-6-phosphate → DHAP + glyceraldehyde  (cytosol)
   Genes: ALDOC or ALDOB or ALDOA or LOC112694756 Closed in the default model.

18. MAR08764, EC 3.2.1.108
   H2O + lactose → galactose + glucose  (lysosome)
   Genes: LCT Closed in the default model.

19. MAR08766, EC 1.1.1.21
   galactose + H+ + NADPH ⇌ galactitol + NADP+  (cytosol)
   Genes: AKR1B1 or AKR1B10

20. Ketohexokinase (D-Tagatose) (MAR01472), EC 2.7.1.3
   ATP + D-tagatose → ADP + H+ + D-Tagatose 1-Phosphate  (cytosol)
   Genes: KHK
   Evidence: PMID 2996495, 6284103, 6298387 Closed in the default model.

21. D-Tagatose 1-Phosphate D-Glyceraldehyde-3-Phosphate-Lyase (MAR01038), EC 4.1.2.13
   D-Tagatose 1-Phosphate → DHAP + glyceraldehyde  (cytosol)
   Genes: ALDOB
   Evidence: PMID 2996495, 6284103, 6298387 Closed in the default model.